myb71 (jotech/gapseq): Reactions with no subsystem (part 3 of 3)
Organism: an organism or community that the file does not name
337 reactions and 312 genes.

reaction | equation | compartment | EC | gene rule | PMID
glucosyltransferase III (LPS core synthesis) | UDP-glucose + glucosyl-galactosyl-glucosyl-inner core oligosaccharide lipid A ⇌ UDP + glucosyl-glucosyl-galactosyl-glucosyl-inner core oligosaccharide lipid A | cytosol | - | - | -
heptosyltransferase IV (LPS core synthesis) | ADP-L-glycero-D-manno-heptose + glucosyl-glucosyl-galactosyl-glucosyl-inner core oligosaccharide lipid A ⇌ ADP + core oligosaccharide lipid A | cytosol | - | - | -
b-ketoacyl synthetase (Iso-C17:0) | 17 H+ + 12 NADPH + 6 Malonyl-CoA + Isovaleryl-CoA → 5 H2O + 6 CO2 + 12 NADP + 7 CoA + fa11 | cytosol | - | - | -
b-ketoacyl synthetase (Anteiso-C17:0) | 17 H+ + 12 NADPH + 6 Malonyl-CoA + 2-Methylbutyryl-CoA → 5 H2O + 6 CO2 + 12 NADP + 7 CoA + fa12 | cytosol | - | - | -
Endotoxin Synthesis (lauroyl transferase) | kdo2-lipid iva + Dodecanoyl-ACP → ACP + Lauroyl-KDO2-lipid IV(A) | cytosol | 2.3.1.-, 2.3.1.241 | - | -
Endotoxin Synthesis (myristoyl transferase) | Myristoyl-ACP + Lauroyl-KDO2-lipid IV(A) → ACP + kdo2-lipid a | cytosol | 2.3.1.243 | - | -
L-2,4-diaminobutanoate carboxy-lyase | H+ + L-2,4-Diaminobutyrate → CO2 + 1,3-Propanediamine | cytosol | 4.1.1.86 | - | -
4-amino-2-methyl-5-phosphomethylpyrimidine synthetase | H2O + NAD + AIR → 4 H+ + NADH + 2 Formate + 4-Amino-5-phosphomethyl-2-methylpyrimidine | cytosol | - | - | -
formate transport in via proton symport | H+ [extracellular space] + Formate [extracellular space] ⇌ H+ [cytosol] + Formate [cytosol] | several | - | - | -
oxalate formate antiporter | Formate [cytosol] + H+ [extracellular space] + Oxalate [extracellular space] ⇌ H+ [cytosol] + Oxalate [cytosol] + Formate [extracellular space] | several | - | - | -
formate dehydrogenase (hydrogenase) | H+ + Formate → CO2 + H2 | cytosol | 1.17.98.4 | - | -
hydrogen transport via diffusion (extracellular to periplasm) | H2 [cytosol] ⇌ H2 [extracellular space] | several | - | - | -
2-(2-carboxy-4-methylthiazol-5-yl)ethyl phosphate isomerase | (2R,5Z)-4-methyl-5-[2-(phosphonatooxy)ethylidene]-2,5-dihydro-1,3-thiazole-2-carboxylate → 2-(2-Carboxy-4-methylthiazol-5-yl)ethyl phosphate | cytosol | 5.3.99.10 | - | -
5-deoxyadenosine phosphorylase | Phosphate + 5'-Deoxyadenosine → Adenine + 5-Deoxyribose-1-phosphate | cytosol | 2.4.2.28 | - | -
S-methyl-5-thioribose-1-phosphate isomerase | 5-Deoxyribose-1-phosphate ⇌ 5-deoxy-D-ribulose-1-phosphate-c0 | cytosol | 5.3.1.23 | - | -
D-tagatose 1,6-bisphosphate D-glyceraldehyde-3-phosphate-lyase (glycerone-phosphate-forming) | D-Tagatose 1,6-biphosphate ⇌ Glycerone-phosphate + Glyceraldehyde3-phosphate | cytosol | 4.1.2.40 | - | -
Pyridoxal 5-phosphate synthase | L-Glutamine + Glyceraldehyde3-phosphate + D-Ribulose5-phosphate → 3 H2O + Phosphate + H+ + L-Glutamate + Pyridoxal phosphate | cytosol | 4.3.3.6 | - | -
(S)-dihydroorotate:NAD+ oxidoreductase | NAD + S-Dihydroorotate → H+ + NADH + Orotate | cytosol | 1.3.1.14 | - | -
purine-nucleoside:phosphate ribosyltransferase | Phosphate + Nebularine ⇌ Ribose 1-phosphate + Purine | cytosol | 2.4.2.1 | - | -
(3S)-citramalyl-CoA hydro-lyase (itaconyl-CoA-forming) | L-Citramalyl-CoA ⇌ H2O + Itaconyl-CoA | cytosol | 4.2.1.56 | - | -
(1R,2S)-1-hydroxybutane-1,2,4-tricarboxylate:NAD+ oxidoreductase (decarboxylating) | NAD + Homoisocitrate → CO2 + NADH + 2-Oxoadipate | cytosol | 1.1.1.87, 1.1.1.286 | - | -
2-Hydroxybutane-1,2,4-tricarboxylate hydro-lyase | Homocitrate ⇌ H2O + cis-Homoaconitate | cytosol | 4.2.1.114 | - | -
Homoisocitrate hydro-lyase | Homoisocitrate ⇌ H2O + cis-Homoaconitate | cytosol | 4.2.1.114 | - | -
acetoacetate transport via proton symport | H+ [extracellular space] + Acetoacetate [extracellular space] ⇌ H+ [cytosol] + Acetoacetate [cytosol] | several | - | - | -
N-acetylneuraminate proton symport | H+ [extracellular space] + Neu5Ac [extracellular space] ⇌ H+ [cytosol] + Neu5Ac [cytosol] | several | - | - | -
ATP:N-acetyl-D-glucosamine 6-phosphotransferase | ATP + N-Acetyl-beta-D-glucosamine → H+ + ADP + N-Acetyl-D-glucosamine 6-phosphate | cytosol | 2.7.1.59 | - | -
NAD transport, nuclear through pores | NAD [extracellular space] ⇌ NAD [cytosol] | several | - | - | -
3-phospho-D-glycerate carboxy-lyase (dimerizing; D-ribulose-1,5-bisphosphate-forming) | H2O + CO2 + D-Ribulose 1,5-bisphosphate → 2 H+ + 2 3-Phosphoglycerate | cytosol | 4.1.1.39 | - | -
2-Carboxy-2,5-dihydro-5-oxofuran-2-acetate lyase (decyclizing) | 4-Carboxymuconolactone ⇌ H+ + 3-Carboxy-cis,cis-muconate | cytosol | 5.5.1.2 | - | -
4-Carboxymuconolactone carboxy-lyase | H+ + 4-Carboxymuconolactone → CO2 + 3-oxoadipate-enol-lactone | cytosol | 4.1.1.44 | - | -
4-Carboxymethylbut-3-en-4-olide enol-lactonohydrolase | H2O + 3-oxoadipate-enol-lactone → H+ + 3-Oxoadipate | cytosol | 3.1.1.24 | - | -
4-Hydroxybenzoate transport via proton symport | H+ [extracellular space] + 4-Hydroxybenzoate [extracellular space] ⇌ H+ [cytosol] + 4-Hydroxybenzoate [cytosol] | several | - | - | -
cytosine transport in via proton symport | H+ [extracellular space] + Cytosine [extracellular space] ⇌ H+ [cytosol] + Cytosine [cytosol] | several | - | - | -
Glycocholate amidohydrolase | H2O + Glycocholate → Glycine + Cholate | extracellular space | 3.5.1.24 | - | -
glycine transport in/out via proton symport | H+ [extracellular space] + Glycine [extracellular space] ⇌ H+ [cytosol] + Glycine [cytosol] | several | 2.A.3.1.- | MYb71_1_1009 or MYb71_1_1637 or MYb71_2_1484 or MYb71_2_534 | -
glycine transport in via sodium symport (periplasm) | Na+ [extracellular space] + Glycine [extracellular space] ⇌ Glycine [cytosol] + Na+ [cytosol] | several | - | MYb71_1_1009 or MYb71_1_1637 or MYb71_2_1484 or MYb71_2_534 | -
ATP phosphohydrolase (polar-amino-acid-importing) | H2O [cytosol] + ATP [cytosol] + Glycine [extracellular space] → Phosphate [cytosol] + H+ [cytosol] + ADP [cytosol] + Glycine [cytosol] | several | 3.6.3.21 | MYb71_1_235 or MYb71_2_2092 or MYb71_2_910 | -
Taurocholate amidohydrolase | H2O + Taurocholate → Taurine + Cholate | extracellular space | 3.5.1.74 | - | -
ATP phosphohydrolase (taurine-importing) | H2O [cytosol] + ATP [cytosol] + Taurine [extracellular space] → Phosphate [cytosol] + H+ [cytosol] + ADP [cytosol] + Taurine [cytosol] | several | 3.6.3.36, 3.A.1.17.- | MYb71_1_1977 or MYb71_2_1373 or MYb71_2_1374 or MYb71_2_1375 | -
Taurine transport via proton symport | Taurine [extracellular space] + H+ [extracellular space] ⇌ H+ [cytosol] + Taurine [cytosol] | several | - | MYb71_2_1038 or MYb71_2_1946 or MYb71_2_1976 or MYb71_2_2126 or MYb71_2_702 or MYb71_2_755 or MYb71_2_966 or MYb71_3_66 | -
Glycochenodeoxycholate amidohydrolase | H2O + Glycochenodeoxycholate → Glycine + Chenodiol | extracellular space | 3.5.1.24 | - | -
chenodeoxycholoyltaurine amidohydrolase | H2O + Taurochenodeoxycholate → Taurine + Chenodiol | extracellular space | 3.5.1.74 | - | -
D-sorbitol transport in via proton symport | H+ [extracellular space] + Sorbitol [extracellular space] ⇌ H+ [cytosol] + Sorbitol [cytosol] | several | - | - | -
S-adenosylmethionine permease SAM3 | H+ [extracellular space] + S-Adenosyl-L-methionine [extracellular space] ⇌ H+ [cytosol] + S-Adenosyl-L-methionine [cytosol] | several | - | - | -
Heme transport via ABC system | H2O [cytosol] + ATP [cytosol] + Heme [extracellular space] → Phosphate [cytosol] + H+ [cytosol] + ADP [cytosol] + Heme [cytosol] | several | - | MYb71_1_104 or MYb71_1_1435 or MYb71_1_1906 or MYb71_1_214 or MYb71_1_2240 or MYb71_1_490 or MYb71_2_1548 or MYb71_2_1780 or MYb71_2_436 or MYb71_2_516 | -
heme-transporting ATPase | H2O [cytosol] + ATP [cytosol] + Heme [cytosol] → Phosphate [cytosol] + H+ [cytosol] + ADP [cytosol] + Heme [extracellular space] | several | 3.6.3.41 | MYb71_1_104 or MYb71_1_1435 or MYb71_1_1906 or MYb71_1_214 or MYb71_1_2240 or MYb71_1_490 or MYb71_2_1548 or MYb71_2_1780 or MYb71_2_436 or MYb71_2_516 | -
zinc transport via ABC system | H2O [cytosol] + ATP [cytosol] + Zn2+ [extracellular space] → Phosphate [cytosol] + H+ [cytosol] + ADP [cytosol] + Zn2+ [cytosol] | several | 3.A.1.15.-, 7.2.2.s | MYb71_1_2220 or MYb71_1_225 or MYb71_1_2509 or MYb71_1_398 or MYb71_2_321 or MYb71_2_331 | -
Zn2+-exporting ATPase | H2O [cytosol] + ATP [cytosol] + Zn2+ [cytosol] → Phosphate [cytosol] + H+ [cytosol] + ADP [cytosol] + Zn2+ [extracellular space] | several | 3.6.3.5, 7.2.2.j | MYb71_1_2220 or MYb71_1_225 or MYb71_1_2509 or MYb71_1_398 or MYb71_2_321 or MYb71_2_331 | -
zinc (Zn+2) transport out via proton antiport (periplasm) | Zn2+ [cytosol] + 2 H+ [extracellular space] ⇌ 2 H+ [cytosol] + Zn2+ [extracellular space] | several | - | MYb71_1_1758 or MYb71_1_1953 or MYb71_1_278 or MYb71_1_312 or MYb71_1_550 or MYb71_1_999 or MYb71_2_1857 or MYb71_2_334 or MYb71_2_339 | -
ATP phosphohydrolase (polar-amino-acid-importing) | H2O [cytosol] + ATP [cytosol] + L-Lysine [extracellular space] → Phosphate [cytosol] + H+ [cytosol] + ADP [cytosol] + L-Lysine [cytosol] | several | 3.6.3.21 | MYb71_1_831 or MYb71_1_920 or MYb71_2_1057 or MYb71_2_1359 or MYb71_2_1381 or MYb71_2_1418 or MYb71_2_1888 or MYb71_2_2005 or MYb71_2_2146 or MYb71_2_217 or MYb71_2_241 or MYb71_2_302 or MYb71_2_509 or MYb71_2_750 or MYb71_2_92 or MYb71_3_120 | -
L-lysine transport out via proton antiport reversible | L-Lysine [cytosol] + H+ [extracellular space] → H+ [cytosol] + L-Lysine [extracellular space] | several | - | MYb71_1_1634 or MYb71_2_1484 or MYb71_2_534 | -
Lysine transporter | L-Lysine [extracellular space] + H+ [extracellular space] ⇌ H+ [cytosol] + L-Lysine [cytosol] | several | - | MYb71_1_1634 or MYb71_2_1484 or MYb71_2_534 | -
L-Lysine:NAD+ 6-oxidoreductase (deaminating) | H2O + NAD + L-Lysine ⇌ H+ + NH3 + NADH + 2-Aminoadipate 6-semialdehyde | cytosol | 1.4.1.18 | - | -
ATP phosphohydrolase (polar-amino-acid-importing) | H2O [cytosol] + ATP [cytosol] + L-Arginine [extracellular space] → Phosphate [cytosol] + H+ [cytosol] + ADP [cytosol] + L-Arginine [cytosol] | several | 3.6.3.21, 3.A.1.3.- | MYb71_1_831 or MYb71_1_920 or MYb71_2_1057 or MYb71_2_1359 or MYb71_2_1381 or MYb71_2_1418 or MYb71_2_1888 or MYb71_2_2005 or MYb71_2_2146 or MYb71_2_217 or MYb71_2_241 or MYb71_2_302 or MYb71_2_509 or MYb71_2_750 or MYb71_2_92 or MYb71_3_120 | -
Arginine symporter | L-Arginine [extracellular space] + H+ [extracellular space] ⇌ H+ [cytosol] + L-Arginine [cytosol] | several | - | MYb71_1_1634 or MYb71_2_1484 or MYb71_2_534 | -
L-arginine transport out via proton antiport (cytoplasm to periplasm) | L-Arginine [cytosol] + H+ [extracellular space] → H+ [cytosol] + L-Arginine [extracellular space] | several | - | MYb71_1_1634 or MYb71_2_1484 or MYb71_2_534 | -
ATP phosphohydrolase (polar-amino-acid-importing) | H2O [cytosol] + ATP [cytosol] + L-Glutamine [extracellular space] → Phosphate [cytosol] + H+ [cytosol] + ADP [cytosol] + L-Glutamine [cytosol] | several | 3.6.3.21, 7.4.2.1 | MYb71_1_1999 or MYb71_1_828 or MYb71_1_831 or MYb71_1_920 or MYb71_2_1057 or MYb71_2_1359 or MYb71_2_1381 or MYb71_2_1418 or MYb71_2_1888 or MYb71_2_2005 or MYb71_2_2146 or MYb71_2_2148 or MYb71_2_2149 or MYb71_2_217 or MYb71_2_241 or MYb71_2_302 or MYb71_2_509 or MYb71_2_750 or MYb71_2_92 or MYb71_2_988 or MYb71_3_120 | -
Na+ Glutamine symporter | L-Glutamine [extracellular space] + Na+ [extracellular space] ⇌ L-Glutamine [cytosol] + Na+ [cytosol] | several | - | MYb71_1_1009 or MYb71_1_154 | -
L-glutamine reversible transport via proton symport | L-Glutamine [extracellular space] + H+ [extracellular space] ⇌ H+ [cytosol] + L-Glutamine [cytosol] | several | - | MYb71_1_1009 or MYb71_1_154 | -
L-glutamine transport in via proton antiport (vacuolar) | L-Glutamine [cytosol] + H+ [extracellular space] → H+ [cytosol] + L-Glutamine [extracellular space] | several | - | MYb71_1_1009 or MYb71_1_154 | -
monosaccharide-transporting ATPase | H2O [cytosol] + ATP [cytosol] + D-Ribose [extracellular space] → Phosphate [cytosol] + H+ [cytosol] + ADP [cytosol] + D-Ribose [cytosol] | several | 3.6.3.17 | MYb71_1_1980 or MYb71_1_1988 or MYb71_1_228 or MYb71_1_229 or MYb71_1_2594 or MYb71_1_907 or MYb71_2_1187 or MYb71_2_1307 or MYb71_2_1468 or MYb71_2_1477 or MYb71_2_1535 or MYb71_2_1574 or MYb71_2_1664 or MYb71_2_1675 or MYb71_2_1676 or MYb71_2_1820 or MYb71_2_1821 or MYb71_2_1897 or MYb71_2_1988 or MYb71_2_36 or MYb71_2_686 or MYb71_2_886 | -
D-ribose transport out via ABC system | H2O [cytosol] + ATP [cytosol] + D-Ribose [cytosol] → Phosphate [cytosol] + H+ [cytosol] + ADP [cytosol] + D-Ribose [extracellular space] | several | 3.A.1.2.- | MYb71_1_1980 or MYb71_1_1988 or MYb71_1_228 or MYb71_1_229 or MYb71_1_2594 or MYb71_1_907 or MYb71_2_1187 or MYb71_2_1307 or MYb71_2_1468 or MYb71_2_1477 or MYb71_2_1535 or MYb71_2_1574 or MYb71_2_1664 or MYb71_2_1675 or MYb71_2_1676 or MYb71_2_1820 or MYb71_2_1821 or MYb71_2_1897 or MYb71_2_1988 or MYb71_2_36 or MYb71_2_686 or MYb71_2_886 | -
ATP:D-ribose 5-phosphotransferase | ATP + D-Ribose → H+ + ADP + ribose-5-phosphate | cytosol | 2.7.1.15 | - | -
ATP phosphohydrolase (polar-amino-acid-importing) | H2O [cytosol] + ATP [cytosol] + L-Histidine [extracellular space] → Phosphate [cytosol] + H+ [cytosol] + ADP [cytosol] + L-Histidine [cytosol] | several | 3.6.3.21 | MYb71_1_1901 or MYb71_1_1999 or MYb71_1_2725 or MYb71_1_828 or MYb71_1_829 or MYb71_1_831 or MYb71_2_1057 or MYb71_2_1359 or MYb71_2_1418 or MYb71_2_1888 or MYb71_2_2005 or MYb71_2_2047 or MYb71_2_2048 or MYb71_2_2092 or MYb71_2_2093 or MYb71_2_2146 or MYb71_2_2148 or MYb71_2_2149 or MYb71_2_217 or MYb71_2_241 or MYb71_2_302 or MYb71_2_509 or MYb71_2_750 or MYb71_2_910 or MYb71_2_92 or MYb71_3_120 | -
HISt2 | L-Histidine [extracellular space] + H+ [extracellular space] ⇌ H+ [cytosol] + L-Histidine [cytosol] | several | - | MYb71_2_1484 | -
L-histidine transport in via proton antiport (vacuolar) | L-Histidine [cytosol] + H+ [extracellular space] → H+ [cytosol] + L-Histidine [extracellular space] | several | - | MYb71_2_1484 | -
Cobalt-ABC transport | H2O [cytosol] + ATP [cytosol] + Co2+ [extracellular space] → Phosphate [cytosol] + H+ [cytosol] + ADP [cytosol] + Co2+ [cytosol] | several | - | MYb71_1_2078 or MYb71_1_214 or MYb71_1_2240 or MYb71_1_225 or MYb71_1_2509 or MYb71_1_490 or MYb71_2_1548 or MYb71_2_321 or MYb71_2_331 | -
Cobalt (Co+2) ABC transporter (periplasm) | H2O [cytosol] + ATP [cytosol] + Co2+ [cytosol] → Phosphate [cytosol] + H+ [cytosol] + ADP [cytosol] + Co2+ [extracellular space] | several | - | MYb71_1_2078 or MYb71_1_214 or MYb71_1_2240 or MYb71_1_225 or MYb71_1_2509 or MYb71_1_490 or MYb71_2_1548 or MYb71_2_321 or MYb71_2_331 | -
cobalt (Co+2) transport out via proton antiport (periplasm) | Co2+ [cytosol] + 2 H+ [extracellular space] ⇌ 2 H+ [cytosol] + Co2+ [extracellular space] | several | - | MYb71_1_1758 or MYb71_1_278 or MYb71_1_312 or MYb71_1_550 or MYb71_1_999 or MYb71_2_1857 or MYb71_2_339 | -
ATP phosphohydrolase (polar-amino-acid-importing) | H2O [cytosol] + ATP [cytosol] + L-Threonine [extracellular space] → Phosphate [cytosol] + H+ [cytosol] + ADP [cytosol] + L-Threonine [cytosol] | several | 3.6.3.21 | MYb71_1_1999 or MYb71_1_2310 or MYb71_1_2311 or MYb71_1_2312 or MYb71_1_2313 or MYb71_1_38 or MYb71_1_828 or MYb71_1_829 or MYb71_1_830 or MYb71_1_831 or MYb71_1_920 or MYb71_2_1057 or MYb71_2_1359 or MYb71_2_1381 or MYb71_2_1418 or MYb71_2_1888 or MYb71_2_1967 or MYb71_2_1968 or MYb71_2_2005 or MYb71_2_2146 or MYb71_2_2147 or MYb71_2_2148 or MYb71_2_2149 or MYb71_2_217 or MYb71_2_241 or MYb71_2_302 or MYb71_2_509 or MYb71_2_750 or MYb71_2_92 or MYb71_3_120 | -
THRt2 | L-Threonine [extracellular space] + H+ [extracellular space] ⇌ H+ [cytosol] + L-Threonine [cytosol] | several | - | MYb71_2_1484 or MYb71_2_534 | -
L-threonine efflux transport via proton antiport (periplasm) | L-Threonine [cytosol] + H+ [extracellular space] → H+ [cytosol] + L-Threonine [extracellular space] | several | - | MYb71_2_1484 or MYb71_2_534 | -
L-threonine  via sodium symport (periplasm) | L-Threonine [extracellular space] + Na+ [extracellular space] ⇌ L-Threonine [cytosol] + Na+ [cytosol] | several | - | MYb71_2_1484 or MYb71_2_534 | -
transport of l-threonine [cytosol-extraorganism](secondary antiport) | L-Threonine [cytosol] + H+ [extracellular space] ⇌ H+ [cytosol] + L-Threonine [periplasm] | several | - | MYb71_2_1484 or MYb71_2_534 | -
L-Threonine:NAD+ oxidoreductase | NAD + L-Threonine → H+ + NADH + L-2-Amino-acetoacetate | cytosol | 1.1.1.103 | - | -
L-2-amino-3-oxobutanoate decarboxylation (spontaneous) | H+ + L-2-Amino-acetoacetate → CO2 + Aminoacetone | cytosol | - | - | -
L-arabinose transport via ABC system | H2O [cytosol] + ATP [cytosol] + L-Arabinose [extracellular space] → Phosphate [cytosol] + H+ [cytosol] + ADP [cytosol] + L-Arabinose [cytosol] | several | - | MYb71_1_1980 or MYb71_1_1981 or MYb71_1_1987 or MYb71_1_1988 or MYb71_1_1989 or MYb71_1_1990 or MYb71_1_229 or MYb71_1_2594 or MYb71_1_907 or MYb71_2_1086 or MYb71_2_1187 or MYb71_2_1278 or MYb71_2_1307 or MYb71_2_1329 or MYb71_2_1468 or MYb71_2_1477 or MYb71_2_1535 or MYb71_2_1574 or MYb71_2_1664 or MYb71_2_1791 or MYb71_2_1821 or MYb71_2_1897 or MYb71_2_1985 or MYb71_2_1988 or MYb71_2_36 or MYb71_2_37 or MYb71_2_666 or MYb71_2_686 or MYb71_2_763 or MYb71_2_865 or MYb71_2_886 or MYb71_2_983 | -
L-arabinose transport via proton symport | L-Arabinose [extracellular space] + H+ [extracellular space] ⇌ H+ [cytosol] + L-Arabinose [cytosol] | several | - | MYb71_1_1773 or MYb71_1_2074 or MYb71_2_1482 or MYb71_2_1626 or MYb71_2_985 | -
L-arabinose transport via proton antiport (periplasm) | L-Arabinose [cytosol] + H+ [extracellular space] → H+ [cytosol] + L-Arabinose [extracellular space] | several | - | MYb71_1_1773 or MYb71_1_2074 or MYb71_2_1482 or MYb71_2_1626 or MYb71_2_985 | -
nickel transport via ABC system | H2O [cytosol] + ATP [cytosol] + Ni2+ [extracellular space] → Phosphate [cytosol] + H+ [cytosol] + ADP [cytosol] + Ni2+ [cytosol] | several | 3.6.3.24, 7.2.2.i | MYb71_1_10 or MYb71_1_2078 or MYb71_1_214 or MYb71_1_2240 or MYb71_1_225 or MYb71_1_2509 or MYb71_1_398 or MYb71_1_490 or MYb71_1_9 or MYb71_2_1548 or MYb71_2_321 | -
Nickle (Ni+2) ABC transporter (periplasm) | H2O [cytosol] + ATP [cytosol] + Ni2+ [cytosol] → Phosphate [cytosol] + H+ [cytosol] + ADP [cytosol] + Ni2+ [extracellular space] | several | - | MYb71_1_10 or MYb71_1_2078 or MYb71_1_214 or MYb71_1_2240 or MYb71_1_225 or MYb71_1_2509 or MYb71_1_398 or MYb71_1_490 or MYb71_1_9 or MYb71_2_1548 or MYb71_2_321 | -
nickle (Ni+2) transport out via proton antiport (periplasm) | Ni2+ [cytosol] + 2 H+ [extracellular space] ⇌ 2 H+ [cytosol] + Ni2+ [extracellular space] | several | - | MYb71_1_1758 or MYb71_1_278 or MYb71_1_312 or MYb71_1_550 or MYb71_1_999 or MYb71_2_1857 or MYb71_2_339 | -
spermidine transport via ABC system | H2O [cytosol] + ATP [cytosol] + Spermidine [extracellular space] → Phosphate [cytosol] + H+ [cytosol] + ADP [cytosol] + Spermidine [cytosol] | several | 3.6.3.31 | MYb71_1_120 or MYb71_1_1940 or MYb71_1_250 or MYb71_1_287 or MYb71_1_300 or MYb71_1_903 or MYb71_1_930 or MYb71_2_1049 or MYb71_2_1086 or MYb71_2_1100 or MYb71_2_1278 or MYb71_2_1299 or MYb71_2_1329 or MYb71_2_1544 or MYb71_2_1791 or MYb71_2_1985 or MYb71_2_2009 or MYb71_2_2108 or MYb71_2_480 or MYb71_2_578 or MYb71_2_666 or MYb71_2_763 or MYb71_2_865 or MYb71_2_866 or MYb71_2_867 or MYb71_2_904 or MYb71_2_946 or MYb71_2_954 or MYb71_2_972 or MYb71_2_983 | -
spermidine transport in via proton antiport | Spermidine [cytosol] + H+ [extracellular space] → H+ [cytosol] + Spermidine [extracellular space] | several | - | MYb71_1_1634 | -
Transport of spermidine, extracellular | Spermidine [extracellular space] + H+ [extracellular space] → H+ [cytosol] + Spermidine [cytosol] | several | - | MYb71_1_1634 | -
ATP phosphohydrolase (polar-amino-acid-importing) | H2O [cytosol] + ATP [cytosol] + L-Cysteine [extracellular space] → Phosphate [cytosol] + H+ [cytosol] + ADP [cytosol] + L-Cysteine [cytosol] | several | 3.6.3.21 | MYb71_1_2186 or MYb71_1_831 or MYb71_1_920 or MYb71_2_1057 or MYb71_2_1321 or MYb71_2_1340 or MYb71_2_1341 or MYb71_2_1359 or MYb71_2_1381 or MYb71_2_1418 or MYb71_2_1888 or MYb71_2_2005 or MYb71_2_2146 or MYb71_2_217 or MYb71_2_241 or MYb71_2_302 or MYb71_2_509 or MYb71_2_92 or MYb71_2_988 or MYb71_3_120 | -
L-cysteine export via ABC system (cytoplasm to periplasm) | H2O [cytosol] + ATP [cytosol] + L-Cysteine [cytosol] → Phosphate [cytosol] + H+ [cytosol] + ADP [cytosol] + L-Cysteine [extracellular space] | several | - | MYb71_1_2186 or MYb71_1_831 or MYb71_1_920 or MYb71_2_1057 or MYb71_2_1321 or MYb71_2_1340 or MYb71_2_1341 or MYb71_2_1359 or MYb71_2_1381 or MYb71_2_1418 or MYb71_2_1888 or MYb71_2_2005 or MYb71_2_2146 or MYb71_2_217 or MYb71_2_241 or MYb71_2_302 or MYb71_2_509 or MYb71_2_92 or MYb71_2_988 or MYb71_3_120 | -
L-cysteine reversible transport via proton symport | H+ [extracellular space] + L-Cysteine [extracellular space] ⇌ H+ [cytosol] + L-Cysteine [cytosol] | several | - | MYb71_1_1333 or MYb71_1_278 or MYb71_1_312 or MYb71_1_999 or MYb71_2_1484 or MYb71_2_1857 or MYb71_2_334 or MYb71_2_534 or MYb71_2_582 | -
L-asparagine transport in via proton symport | H+ [extracellular space] + L-Asparagine [extracellular space] ⇌ H+ [cytosol] + L-Asparagine [cytosol] | several | - | MYb71_1_1009 or MYb71_2_1484 or MYb71_2_534 | -
L-asparagine transport in via proton antiport (vacuolar) | L-Asparagine [cytosol] + H+ [extracellular space] → H+ [cytosol] + L-Asparagine [extracellular space] | several | - | MYb71_1_1009 or MYb71_2_1484 or MYb71_2_534 | -
L-asparagine transport via ABC system (periplasm) | H2O [cytosol] + ATP [cytosol] + L-Asparagine [extracellular space] → Phosphate [cytosol] + H+ [cytosol] + ADP [cytosol] + L-Asparagine [cytosol] | several | 3.6.3.21 | MYb71_1_1999 or MYb71_1_828 or MYb71_1_831 or MYb71_1_920 or MYb71_2_1057 or MYb71_2_1359 or MYb71_2_1381 or MYb71_2_1418 or MYb71_2_1888 or MYb71_2_2005 or MYb71_2_2146 or MYb71_2_2148 or MYb71_2_2149 or MYb71_2_217 or MYb71_2_241 or MYb71_2_302 or MYb71_2_509 or MYb71_2_750 or MYb71_2_92 or MYb71_3_120 | -
calcium efflux  via ABC system | H2O [cytosol] + ATP [cytosol] + Ca2+ [cytosol] → Phosphate [cytosol] + H+ [cytosol] + ADP [cytosol] + Ca2+ [extracellular space] | several | 3.6.3.-, 3.6.3.8, 7.2.2.h | MYb71_1_2509 or MYb71_2_622 or MYb71_2_728 or MYb71_3_217 | -
calcium transport in/out via proton antiporter | 2 H+ [extracellular space] + Ca2+ [cytosol] ⇌ 2 H+ [cytosol] + Ca2+ [extracellular space] | several | 2.A.19.-.- | MYb71_1_1010 or MYb71_1_449 | -
calcium transport via ABC system | H2O [cytosol] + ATP [cytosol] + Ca2+ [extracellular space] → Phosphate [cytosol] + H+ [cytosol] + ADP [cytosol] + Ca2+ [cytosol] | several | 3.6.3.- | MYb71_1_2509 or MYb71_2_622 or MYb71_2_728 or MYb71_3_217 | -
calcium / sodium antiporter (1:1) | 3 Na+ [extracellular space] + Ca2+ [cytosol] → 3 Na+ [cytosol] + Ca2+ [extracellular space] | several | - | MYb71_1_1010 or MYb71_1_449 | -
Cadmium-translocating P-type ATPase | H2O [cytosol] + ATP [cytosol] + Cd2+ [cytosol] → Phosphate [cytosol] + H+ [cytosol] + ADP [cytosol] + Cd2+ [extracellular space] | several | 3.6.3.3, 3.6.3.46, 3.A.3.-.- | MYb71_1_225 or MYb71_1_2509 or MYb71_2_321 or MYb71_2_331 | -
cadmium (Cd+2) transport out via proton antiport (periplasm) | H+ [extracellular space] + Cd2+ [cytosol] ⇌ H+ [cytosol] + Cd2+ [extracellular space] | several | - | MYb71_1_1758 or MYb71_1_278 or MYb71_1_312 or MYb71_1_550 or MYb71_1_999 or MYb71_2_1857 or MYb71_2_334 or MYb71_2_339 | -
cadmium transport in via ABC system | H2O [cytosol] + ATP [cytosol] + Cd2+ [extracellular space] → Phosphate [cytosol] + H+ [cytosol] + ADP [cytosol] + Cd2+ [cytosol] | several | - | MYb71_1_225 or MYb71_1_2509 or MYb71_2_321 or MYb71_2_331 | -
chromate transport out via proton antiport | H+ [extracellular space] + chromate [cytosol] → H+ [cytosol] + chromate [extracellular space] | several | 2.A.51.-.- | - | -
chromate transport in/out via proton symport | H+ [extracellular space] + chromate [extracellular space] ⇌ H+ [cytosol] + chromate [cytosol] | several | - | - | -
Copper-transporting ATPase | H2O [cytosol] + ATP [cytosol] + Cu2+ [cytosol] → Phosphate [cytosol] + H+ [cytosol] + ADP [cytosol] + Cu2+ [extracellular space] | several | 3.6.3.-, 3.6.3.4, 3.A.3.-.- | MYb71_1_1004 or MYb71_1_1005 or MYb71_1_1006 or MYb71_1_225 or MYb71_1_398 or MYb71_2_321 or MYb71_2_331 | -
copper transport out via proton antiport | H+ [extracellular space] + Cu2+ [cytosol] ⇌ H+ [cytosol] + Cu2+ [extracellular space] | several | - | MYb71_1_1333 or MYb71_1_1758 or MYb71_1_278 or MYb71_1_312 or MYb71_1_550 or MYb71_1_999 or MYb71_2_1857 or MYb71_2_1996 or MYb71_2_334 or MYb71_2_339 | -
Copper transport via ABC system | H2O [cytosol] + ATP [cytosol] + Cu2+ [extracellular space] → Phosphate [cytosol] + H+ [cytosol] + ADP [cytosol] + Cu2+ [cytosol] | several | - | MYb71_1_1004 or MYb71_1_1005 or MYb71_1_1006 or MYb71_1_225 or MYb71_1_398 or MYb71_2_321 or MYb71_2_331 | -
nitrite transport in via proton symport, reversible | Nitrite [extracellular space] + H+ [extracellular space] ⇌ H+ [cytosol] + Nitrite [cytosol] | several | - | MYb71_2_1844 | -
nitrite transport out via proton antiport | H+ [extracellular space] + Nitrite [cytosol] → H+ [cytosol] + Nitrite [extracellular space] | several | - | MYb71_2_1844 | -
Transport of succinate, extracellular | 2 H+ [extracellular space] + Succinate [extracellular space] ⇌ 2 H+ [cytosol] + Succinate [cytosol] | several | 2.A.56.-.- | MYb71_2_1038 or MYb71_2_1400 or MYb71_2_1482 or MYb71_2_1976 or MYb71_2_755 | -
succinate transport out via proton antiport (periplasm) | Succinate [cytosol] + H+ [extracellular space] → H+ [cytosol] + Succinate [extracellular space] | several | - | MYb71_2_1038 or MYb71_2_1400 or MYb71_2_1482 or MYb71_2_1976 or MYb71_2_755 | -
Succinate transport via ABC system | H2O [cytosol] + ATP [cytosol] + Succinate [extracellular space] → Phosphate [cytosol] + H+ [cytosol] + ADP [cytosol] + Succinate [cytosol] | several | - | MYb71_1_2476 or MYb71_1_2477 | -
methylene tetrahydrofolate reductase (bifurcating) | 2 NAD + 5-Methyltetrahydrofolate + 2 Reducedferredoxin ⇌ 2 NADH + 5-10-Methylenetetrahydrofolate + 2 Oxidizedferredoxin | cytosol | - | - | -
Butyryl-CoA dehydrogenase (Etf complex) | 2 NADH + Crotonyl-CoA + 2 Oxidizedferredoxin → 2 NAD + Butyryl-CoA + 2 Reducedferredoxin | cytosol | 1.3.1.109 | - | -
formate dehydrogenase (ferredoxin) | H+ + CO2 + 2 Reducedferredoxin → Formate + 2 Oxidizedferredoxin | cytosol | 1.17.98.4 | - | -